limonene degradation IV (anaerobic) in an organism or community that the file does not name
Subsystem of azospira_genomic (mishakula-group/community_sampling), a genome-scale metabolic model of an organism or community that the file does not name. It holds 23 reactions and 6 genes.
The model file names no subsystems; reactions are grouped by the subsystem or pathway that their identifiers have in BiGG, VMH, KEGG or MetaCyc, so a group may be only a fragment of its pathway.

reaction | equation | compartment | EC | gene rule | PMID
oryzae_rxn00196_oryzae_c0_oryzae_c: 2,5-dioxopentanoate:NADP+ 5-oxidoreductase | H2O0 [oryzae_c] + NADP0 [oryzae_c] + 2,5-Dioxopentanoate0 [oryzae_c] + 0.01 oryzae_rxn00196_oryzae_c0_oryzae_c upper bound [fraction_reaction] <=> 2 H+0 [oryzae_c] + 2-Oxoglutarate0 [oryzae_c] + NADPH0 [oryzae_c] + 0.01 oryzae_rxn00196_oryzae_c0_oryzae_c lower bound [fraction_reaction] | several | 1.2.1.3, 1.1.1.70 | oryzae_NC_016616_1_104461_103052 or oryzae_NC_016616_1_1524762_1526264 or oryzae_NC_016616_1_445448_444015 | -
oryzae_ALDD22x_oryzae_c: 3-aminopropanal:NAD+ oxidoreductase | 2 H+0 [oryzae_c] + NADH0 [oryzae_c] + beta-Alanine0 [oryzae_c] + 0.01 oryzae_ALDD22x_oryzae_c upper bound [fraction_reaction] <=> H2O0 [oryzae_c] + NAD0 [oryzae_c] + 3-Aminopropanal0 [oryzae_c] + 0.01 oryzae_ALDD22x_oryzae_c lower bound [fraction_reaction] | several | 1.2.1.3, 1.1.1.70 | oryzae_NC_016616_1_104461_103052 or oryzae_NC_016616_1_1524762_1526264 or oryzae_NC_016616_1_445448_444015 | -
oryzae_ALDD2x_oryzae_c: Acetaldehyde:NAD+ oxidoreductase | H2O0 [oryzae_c] + NAD0 [oryzae_c] + Acetaldehyde0 [oryzae_c] + 0.01 oryzae_ALDD2x_oryzae_c upper bound [fraction_reaction] => 2 H+0 [oryzae_c] + NADH0 [oryzae_c] + Acetate0 [oryzae_c] | several | 1.2.1.3, 1.1.1.70 | oryzae_NC_016616_1_104461_103052 or oryzae_NC_016616_1_1524762_1526264 or oryzae_NC_016616_1_445448_444015 | -
oryzae_ALDD20x_oryzae_c: Indole-3-acetaldehyde:NAD+ oxidoreductase | H2O0 [oryzae_c] + NAD0 [oryzae_c] + Indoleacetaldehyde0 [oryzae_c] + 0.01 oryzae_ALDD20x_oryzae_c upper bound [fraction_reaction] <=> 2 H+0 [oryzae_c] + NADH0 [oryzae_c] + Indoleacetate0 [oryzae_c] + 0.01 oryzae_ALDD20x_oryzae_c lower bound [fraction_reaction] | several | 1.2.1.3, 1.1.1.70 | oryzae_NC_016616_1_104461_103052 or oryzae_NC_016616_1_1524762_1526264 or oryzae_NC_016616_1_445448_444015 | -
oryzae_rxn02106_oryzae_c0_oryzae_c: 2-Propyn-1-al:NAD+ oxidoreductase | H2O0 [oryzae_c] + NAD0 [oryzae_c] + 2-Propyn-1-al0 [oryzae_c] + 0.01 oryzae_rxn02106_oryzae_c0_oryzae_c upper bound [fraction_reaction] <=> 2 H+0 [oryzae_c] + NADH0 [oryzae_c] + Propynoate0 [oryzae_c] + 0.01 oryzae_rxn02106_oryzae_c0_oryzae_c lower bound [fraction_reaction] | several | 1.2.1.3, 1.1.1.70 | oryzae_NC_016616_1_104461_103052 or oryzae_NC_016616_1_1524762_1526264 or oryzae_NC_016616_1_445448_444015 | -
oryzae_rxn02350_oryzae_c0_oryzae_c: 4-Trimethylammoniobutanal:NAD+ 1-oxidoreductase | H2O0 [oryzae_c] + NAD0 [oryzae_c] + 4-Trimethylammoniobutanal0 [oryzae_c] + 0.01 oryzae_rxn02350_oryzae_c0_oryzae_c upper bound [fraction_reaction] <=> 2 H+0 [oryzae_c] + NADH0 [oryzae_c] + gamma-butyrobetaine0 [oryzae_c] + 0.01 oryzae_rxn02350_oryzae_c0_oryzae_c lower bound [fraction_reaction] | several | 1.2.1.47 | oryzae_NC_016616_1_104461_103052 or oryzae_NC_016616_1_1524762_1526264 or oryzae_NC_016616_1_445478_444012 | -
oryzae__34DHALDD_oryzae_c: 3,4-Dihydroxyphenylacetaldehyde:NAD+ oxidoreductase | H2O0 [oryzae_c] + NAD0 [oryzae_c] + Protocatechuatealdehyde0 [oryzae_c] + 0.01 oryzae__34DHALDD_oryzae_c upper bound [fraction_reaction] <=> 2 H+0 [oryzae_c] + NADH0 [oryzae_c] + Homoprotocatechuate0 [oryzae_c] + 0.01 oryzae__34DHALDD_oryzae_c lower bound [fraction_reaction] | several | 1.2.1.29 | oryzae_NC_016616_1_104461_103052 or oryzae_NC_016616_1_1524762_1526264 or oryzae_NC_016616_1_445448_444015 | -
oryzae_rxn02729_oryzae_c0_oryzae_c: (S)-Methylmalonate semialdehyde:NAD+ oxidoreductase | H2O0 [oryzae_c] + NAD0 [oryzae_c] + 3-Oxo-2-methylpropanoate0 [oryzae_c] + 0.01 oryzae_rxn02729_oryzae_c0_oryzae_c upper bound [fraction_reaction] <=> 2 H+0 [oryzae_c] + NADH0 [oryzae_c] + Methylmalonate0 [oryzae_c] + 0.01 oryzae_rxn02729_oryzae_c0_oryzae_c lower bound [fraction_reaction] | several | 1.2.1.3, 1.1.1.70 | oryzae_NC_016616_1_104461_103052 or oryzae_NC_016616_1_1524762_1526264 or oryzae_NC_016616_1_445448_444015 | -
oryzae_rxn02772_oryzae_c0_oryzae_c: Perillyl-alcohol:NAD+ oxidoreductase | NAD0 [oryzae_c] + Perillyl alcohol0 [oryzae_c] + 0.01 oryzae_rxn02772_oryzae_c0_oryzae_c upper bound [fraction_reaction] <=> H+0 [oryzae_c] + NADH0 [oryzae_c] + Perillaldehyde0 [oryzae_c] + 0.01 oryzae_rxn02772_oryzae_c0_oryzae_c lower bound [fraction_reaction] | several | 1.1.1.144 | oryzae_NC_016616_1_1210316_1209144 or oryzae_NC_016616_1_1523843_1522533 | -
oryzae_rxn04234_oryzae_c0_oryzae_c: Aldehyde:NAD+ oxidoreductase | H2O0 [oryzae_c] + NAD0 [oryzae_c] + Perillaldehyde0 [oryzae_c] + 0.01 oryzae_rxn04234_oryzae_c0_oryzae_c upper bound [fraction_reaction] <=> 2 H+0 [oryzae_c] + NADH0 [oryzae_c] + Perillic acid0 [oryzae_c] + 0.01 oryzae_rxn04234_oryzae_c0_oryzae_c lower bound [fraction_reaction] | several | 1.2.1.3, 1.1.1.70 | oryzae_NC_016616_1_104461_103052 or oryzae_NC_016616_1_1524762_1526264 or oryzae_NC_016616_1_445448_444015 | -
oryzae_ALDD20x_1_oryzae_c: Imidazole acetaldehyde:NAD+ oxidoreductase | H2O0 [oryzae_c] + NAD0 [oryzae_c] + Imidazole acetaldehyde0 [oryzae_c] + 0.01 oryzae_ALDD20x_1_oryzae_c upper bound [fraction_reaction] <=> 2 H+0 [oryzae_c] + NADH0 [oryzae_c] + 4-Imidazoleacetate0 [oryzae_c] + 0.01 oryzae_ALDD20x_1_oryzae_c lower bound [fraction_reaction] | several | 1.2.1.3, 1.1.1.70 | oryzae_NC_016616_1_104461_103052 or oryzae_NC_016616_1_1524762_1526264 or oryzae_NC_016616_1_445448_444015 | -
oryzae_rxn03106_oryzae_c0_oryzae_c: 3alpha,7alpha-Dihydroxy-5beta-cholestan-26-al:NAD+ oxidoreductase | H2O0 [oryzae_c] + NAD0 [oryzae_c] + 3alpha,7alpha-Dihydroxy-5betaholestan-26-al0 [oryzae_c] + 0.01 oryzae_rxn03106_oryzae_c0_oryzae_c upper bound [fraction_reaction] <=> 2 H+0 [oryzae_c] + NADH0 [oryzae_c] + 3alpha,7alpha-Dihydroxy-5betaholestanate0 [oryzae_c] + 0.01 oryzae_rxn03106_oryzae_c0_oryzae_c lower bound [fraction_reaction] | several | 1.2.1.3, 1.1.1.70 | oryzae_NC_016616_1_104461_103052 or oryzae_NC_016616_1_1524762_1526264 or oryzae_NC_016616_1_445448_444015 | -
oryzae_rxn03335_oryzae_c0_oryzae_c: 3,4-Dihydroxymandelaldehyde:NAD+ oxidoreductase | H2O0 [oryzae_c] + NAD0 [oryzae_c] + 3,4-Dihydroxymandelaldehyde0 [oryzae_c] + 0.01 oryzae_rxn03335_oryzae_c0_oryzae_c upper bound [fraction_reaction] <=> 2 H+0 [oryzae_c] + NADH0 [oryzae_c] + Dihydroxymandelic acid0 [oryzae_c] + 0.01 oryzae_rxn03335_oryzae_c0_oryzae_c lower bound [fraction_reaction] | several | 1.2.1.3, 1.1.1.70 | oryzae_NC_016616_1_104461_103052 or oryzae_NC_016616_1_1524762_1526264 or oryzae_NC_016616_1_445448_444015 | -
oryzae_rxn03343_oryzae_c0_oryzae_c: 3-Methoxy-4-hydroxyphenylglycolaldehyde:NAD+ oxidoreductase | H2O0 [oryzae_c] + NAD0 [oryzae_c] + 3-Methoxy-4-hydroxyphenylglycolaldehyde0 [oryzae_c] + 0.01 oryzae_rxn03343_oryzae_c0_oryzae_c upper bound [fraction_reaction] <=> 2 H+0 [oryzae_c] + NADH0 [oryzae_c] + Vanillylmandelic acid0 [oryzae_c] + 0.01 oryzae_rxn03343_oryzae_c0_oryzae_c lower bound [fraction_reaction] | several | 1.2.1.3, 1.1.1.70 | oryzae_NC_016616_1_104461_103052 or oryzae_NC_016616_1_1524762_1526264 or oryzae_NC_016616_1_445448_444015 | -
oryzae_rxn03354_oryzae_c0_oryzae_c: 5-Hydroxyindoleacetaldehyde:NAD+ oxidoreductase | H2O0 [oryzae_c] + NAD0 [oryzae_c] + 5-Hydroxyindoleacetaldehyde0 [oryzae_c] + 0.01 oryzae_rxn03354_oryzae_c0_oryzae_c upper bound [fraction_reaction] <=> 2 H+0 [oryzae_c] + NADH0 [oryzae_c] + 5-Hydroxyindoleacetate0 [oryzae_c] + 0.01 oryzae_rxn03354_oryzae_c0_oryzae_c lower bound [fraction_reaction] | several | 1.2.1.3, 1.1.1.70 | oryzae_NC_016616_1_104461_103052 or oryzae_NC_016616_1_1524762_1526264 or oryzae_NC_016616_1_445448_444015 | -
oryzae_NABTNO_oryzae_c: N4-Acetylaminobutanal:NAD+ oxidoreductase | H2O0 [oryzae_c] + NAD0 [oryzae_c] + N4-Acetylaminobutanal0 [oryzae_c] + 0.01 oryzae_NABTNO_oryzae_c upper bound [fraction_reaction] <=> 2 H+0 [oryzae_c] + NADH0 [oryzae_c] + 4-Acetamidobutanoate0 [oryzae_c] + 0.01 oryzae_NABTNO_oryzae_c lower bound [fraction_reaction] | several | 1.2.1.3, 1.1.1.70 | oryzae_NC_016616_1_104461_103052 or oryzae_NC_016616_1_1524762_1526264 or oryzae_NC_016616_1_445448_444015 | -
oryzae_rxn03598_oryzae_c0_oryzae_c: Chloroacetaldehyde:NAD+ oxidoreductase | H2O0 [oryzae_c] + NAD0 [oryzae_c] + 2-Chloroethanal0 [oryzae_c] + 0.01 oryzae_rxn03598_oryzae_c0_oryzae_c upper bound [fraction_reaction] <=> 2 H+0 [oryzae_c] + NADH0 [oryzae_c] + Chloroacetic acid0 [oryzae_c] + 0.01 oryzae_rxn03598_oryzae_c0_oryzae_c lower bound [fraction_reaction] | several | 1.2.1.3, 1.1.1.70 | oryzae_NC_016616_1_104461_103052 or oryzae_NC_016616_1_1524762_1526264 or oryzae_NC_016616_1_445448_444015 | -
oryzae_ALDD8_oryzae_c: 1-octanal dehydrogenase (NAD+) | H2O0 [oryzae_c] + NAD0 [oryzae_c] + octanal0 [oryzae_c] + 0.01 oryzae_ALDD8_oryzae_c upper bound [fraction_reaction] <=> 2 H+0 [oryzae_c] + NADH0 [oryzae_c] + octanoate0 [oryzae_c] + 0.01 oryzae_ALDD8_oryzae_c lower bound [fraction_reaction] | several | 1.2.1.3, 1.1.1.70 | oryzae_NC_016616_1_104461_103052 or oryzae_NC_016616_1_1524762_1526264 or oryzae_NC_016616_1_445448_444015 | -
oryzae_rxn19124_oryzae_c0_oryzae_c: fatty aldehyde dehydrogenase | H2O0 [oryzae_c] + NAD0 [oryzae_c] + octanal0 [oryzae_c] + 0.01 oryzae_rxn19124_oryzae_c0_oryzae_c upper bound [fraction_reaction] <=> 2 H+0 [oryzae_c] + NADH0 [oryzae_c] + octanoate0 [oryzae_c] + 0.01 oryzae_rxn19124_oryzae_c0_oryzae_c lower bound [fraction_reaction] | several | 1.2.1.3, 1.1.1.70 | oryzae_NC_016616_1_104461_103052 or oryzae_NC_016616_1_1524762_1526264 or oryzae_NC_016616_1_445448_444015 | -
oryzae_rxn33160_oryzae_c0_oryzae_c: 3-Butyn-1-al:NAD+ oxidoreductase | H2O0 [oryzae_c] + NAD0 [oryzae_c] + 3-Butyn-1-al0 [oryzae_c] + 0.01 oryzae_rxn33160_oryzae_c0_oryzae_c upper bound [fraction_reaction] <=> 2 H+0 [oryzae_c] + NADH0 [oryzae_c] + 3-Butynoate0 [oryzae_c] + 0.01 oryzae_rxn33160_oryzae_c0_oryzae_c lower bound [fraction_reaction] | several | 1.2.1.3, 1.1.1.70 | oryzae_NC_016616_1_104461_103052 or oryzae_NC_016616_1_1524762_1526264 or oryzae_NC_016616_1_445448_444015 | -
oryzae_GLYALDDr_oryzae_c: D-Glyceraldehyde:NAD+ oxidoreductase | H2O0 [oryzae_c] + NAD0 [oryzae_c] + D-Glyceraldehyde0 [oryzae_c] + 0.01 oryzae_GLYALDDr_oryzae_c upper bound [fraction_reaction] => 2 H+0 [oryzae_c] + NADH0 [oryzae_c] + Glycerate0 [oryzae_c] | several | 1.2.1.3, 1.1.1.70 | oryzae_NC_016616_1_104461_103052 or oryzae_NC_016616_1_1524762_1526264 or oryzae_NC_016616_1_445448_444015 | -
oryzae__4ABUTD_oryzae_c: 4-Aminobutyraldehyde:NAD+ oxidoreductase | H2O0 [oryzae_c] + NADP0 [oryzae_c] + 4-Aminobutanal0 [oryzae_c] + 0.01 oryzae__4ABUTD_oryzae_c upper bound [fraction_reaction] => 2 H+0 [oryzae_c] + NADPH0 [oryzae_c] + GABA0 [oryzae_c] | several | 1.2.1.3, 1.1.1.70 | oryzae_NC_016616_1_104461_103052 or oryzae_NC_016616_1_1524762_1526264 or oryzae_NC_016616_1_445448_444015 | -
oryzae_ABUTD_oryzae_c: 4-aminobutanal:NAD+ 1-oxidoreductase | H2O0 [oryzae_c] + NAD0 [oryzae_c] + 4-Aminobutanal0 [oryzae_c] + 0.01 oryzae_ABUTD_oryzae_c upper bound [fraction_reaction] => 2 H+0 [oryzae_c] + NADH0 [oryzae_c] + GABA0 [oryzae_c] | several | 1.2.1.3, 1.1.1.70 | oryzae_NC_016616_1_104461_103052 or oryzae_NC_016616_1_1524762_1526264 or oryzae_NC_016616_1_445448_444015 | -

Genes: oryzae_NC_016616_1_104461_103052, oryzae_NC_016616_1_1524762_1526264, oryzae_NC_016616_1_445448_444015, oryzae_NC_016616_1_445478_444012, oryzae_NC_016616_1_1210316_1209144, oryzae_NC_016616_1_1523843_1522533